Organism: Rattus norvegicus
Category: Metabolite Pathway / Metabolic
Propagated by homology from SMP0018103

Description
A triglyceride (TG, triacylglycerol, TAG, or triacylglyceride) is an ester derived from glycerol and three fatty acids. Triglycerides are the main constituents of body fat in humans and other animals, as well as vegetable fat. They are also present in the blood to enable the bidirectional transference of adipose fat and blood glucose from the liver, and are a major component of human skin oils. (Wikipedia) De novo biosynthesis of triglycerides is also known as the phosphatidic acid pathway, and it is mainly associated with the liver and adipose tissue. All membrane-localized enzymes are coloured dark green in the image. First, dihydroxyacetone phosphate (or glycerone phosphate) from glycolysis is used by the cytosolic enzyme glycerol-3-phosphate dehydrogenase [NAD(+)] to synthesize sn-glycerol 3-phosphate. Second, the mitochondrial outer membrane enzyme glycerol-3-phosphate acyltransferase esterifies an acyl-group to the sn-1 position of sn-glycerol 3-phosphate to form 1-acyl-sn-glycerol 3-phosphate (lysophosphatidic acid or LPA). The next three steps are localized to the endoplasmic reticulum membrane. The enzyme 1-acyl-sn-glycerol-3-phosphate acyltransferase converts LPA into phosphatidic acid (1,2-diacyl-sn-glycerol 3-phosphate) by esterifying an acyl-group to the sn-2 position of the glycerol backbone. Next, magnesium-dependent phosphatidate phosphatase catalyzes the conversion of phosphatidic acid into diacylglycerol. Last, the enzyme diacylglycerol O-acyltransferase synthesizes triacylglycerol from diacylglycerol and a fatty acyl-CoA.

Proteins
Glycerol-3-phosphate dehydrogenase [NAD(+)], cytoplasmic (Gpd1, Q5I0F4)

Metabolites
Coenzyme A; DG(16:0/18:3(9Z,12Z,15Z)/0:0); Dihydroxyacetone phosphate; Glycerol 3-phosphate; Hydrogen Ion; LysoPA(16:0/0:0); NAD; NADH; Oleoyl-CoA; PA(16:0/18:3(9Z,12Z,15Z)); Phosphate; TG(16:0/18:3(9Z,12Z,15Z)/18:1(9Z)); Water; α-Linolenoyl-CoA

Reactions among these elements
1. Dihydroxyacetone phosphate + NADH => Glycerol 3-phosphate + NAD; enzyme: Glycerol-3-phosphate dehydrogenase [NAD(+)], cytoplasmic
2. LysoPA(16:0/0:0) + α-Linolenoyl-CoA => Coenzyme A + PA(16:0/18:3(9Z,12Z,15Z)); enzyme: 1-Acyl-sn-glycerol-3-phosphate acyltransferase
3. PA(16:0/18:3(9Z,12Z,15Z)) + Water => DG(16:0/18:3(9Z,12Z,15Z)/0:0) + Phosphate; enzyme: Phosphatidate phosphatase
4. DG(16:0/18:3(9Z,12Z,15Z)/0:0) + Oleoyl-CoA => TG(16:0/18:3(9Z,12Z,15Z)/18:1(9Z)) + Coenzyme A; enzyme: Diacylglycerol O-acyltransferase

References
PMID 15057822, PMID 22673903

Pathway: De Novo Triacylglycerol Biosynthesis TG(16:0/18:3(9Z,12Z,15Z)/18:1(9Z)) (SMP0168369)